# Biotin metabolism - Leptolyngbya sp. PCC 7376
KEGG pathway lep00780
Organism: Leptolyngbya sp. PCC 7376 (Prokaryotes > Bacteria > Cyanobacteriota > Picosynechococcus)
Projected from a reference pathway through KEGG orthologs, so not all of it need apply to this organism.
Class: Metabolism > Metabolism of cofactors and vitamins

Biotin biosynthesis, BioU pathway, pimeloyl-ACP/CoA => biotin (module M00950, complete in this genome):
Step 1: Pimeloyl-[acyl-carrier protein] => 8-Amino-7-oxononanoate. Pimeloyl-[acyl-carrier protein] + L-Alanine <=> 8-Amino-7-oxononanoate + Acyl-carrier protein + CO2 (R10124, EC 2.3.1.47). Catalysed by 8-amino-7-oxononanoate synthase: Lepto7376_3583.
Step 2: New starting compound: Pimeloyl-CoA => 8-Amino-7-oxononanoate. Pimeloyl-CoA + L-Alanine <=> 8-Amino-7-oxononanoate + CoA + CO2 (R03210, EC 2.3.1.47). Catalysed by 8-amino-7-oxononanoate synthase: Lepto7376_3583.
Step 3: 8-Amino-7-oxononanoate => 8-Amino-7-(carboxyamino)nonanoate. 8-Amino-7-oxononanoate + Protein lysine + CO2 <=> 8-Amino-7-(carboxyamino)nonanoate + [Protein]-(S)-2-amino-6-oxohexanoate (R12935, EC 2.6.1.121). Catalysed by 8-amino-7-oxononanoate carboxylating dehydrogenase: Lepto7376_1721.
Step 4: 8-Amino-7-(carboxyamino)nonanoate => Dethiobiotin. 8-Amino-7-(carboxyamino)nonanoate + ATP <=> Dethiobiotin + ADP + Orthophosphate (R12934, EC 6.3.3.3). Catalysed by dethiobiotin synthetase: Lepto7376_0025.
Step 5: Dethiobiotin => Biotin. Dethiobiotin + Sulfur donor + 2 S-Adenosyl-L-methionine + 2 e- + 2 H+ <=> Biotin + 2 L-Methionine + 2 5'-Deoxyadenosine (R01078, EC 2.8.1.6). Catalysed by biotin synthase: Lepto7376_2594.

Pimeloyl-ACP biosynthesis, BioC-BioH pathway, malonyl-ACP => pimeloyl-ACP (module M00572, partly present):
Step 1: Malonyl-[acyl-carrier protein] => Malonyl-[acp] methyl ester. Reaction R09543. No gene is listed for this step.
Step 2: Malonyl-[acp] methyl ester => 3-Ketoglutaryl-[acp] methyl ester. Malonyl-[acp] methyl ester + Malonyl-[acyl-carrier protein] <=> 3-Ketoglutaryl-[acp] methyl ester + CO2 + Acyl-carrier protein (R10115, EC 2.3.1.179). Catalysed by 3-oxoacyl-[acyl-carrier-protein] synthase II: Lepto7376_4272, Lepto7376_4440.
Step 3: 3-Ketoglutaryl-[acp] methyl ester => 3-Hydroxyglutaryl-[acp] methyl ester. 3-Ketoglutaryl-[acp] methyl ester + NADPH + H+ <=> 3-Hydroxyglutaryl-[acp] methyl ester + NADP+ (R10116, EC 1.1.1.100). Catalysed by 3-oxoacyl-[acyl-carrier protein] reductase: Lepto7376_3941, Lepto7376_0145.
Step 4: 3-Hydroxyglutaryl-[acp] methyl ester => Enoylglutaryl-[acp] methyl ester. 3-Hydroxyglutaryl-[acp] methyl ester <=> Enoylglutaryl-[acp] methyl ester + H2O (R10117, EC 4.2.1.59). Catalysed by 3-hydroxyacyl-[acyl-carrier-protein] dehydratase: Lepto7376_1243.
Step 5: Enoylglutaryl-[acp] methyl ester => Glutaryl-[acp] methyl ester. Enoylglutaryl-[acp] methyl ester + NADPH + H+ <=> Glutaryl-[acp] methyl ester + NADP+ (R10118, EC 1.3.1.10). Catalysed by enoyl-[acyl-carrier protein] reductase I: Lepto7376_0671.
Step 6: Glutaryl-[acp] methyl ester => 3-Ketopimeloyl-[acp] methyl ester. Glutaryl-[acp] methyl ester + Malonyl-[acyl-carrier protein] <=> 3-Ketopimeloyl-[acp] methyl ester + CO2 + Acyl-carrier protein (R10119, EC 2.3.1.179). Catalysed by 3-oxoacyl-[acyl-carrier-protein] synthase II: Lepto7376_4272, Lepto7376_4440.
Step 7: 3-Ketopimeloyl-[acp] methyl ester => 3-Hydroxypimeloyl-[acp] methyl ester. 3-Ketopimeloyl-[acp] methyl ester + NADPH + H+ <=> 3-Hydroxypimeloyl-[acp] methyl ester + NADP+ (R10120, EC 1.1.1.100). Catalysed by 3-oxoacyl-[acyl-carrier protein] reductase: Lepto7376_3941, Lepto7376_0145.
Step 8: 3-Hydroxypimeloyl-[acp] methyl ester => Enoylpimeloyl-[acp] methyl ester. 3-Hydroxypimeloyl-[acp] methyl ester <=> Enoylpimeloyl-[acp] methyl ester + H2O (R10121, EC 4.2.1.59). Catalysed by 3-hydroxyacyl-[acyl-carrier-protein] dehydratase: Lepto7376_1243.
Step 9: Enoylpimeloyl-[acp] methyl ester => Pimeloyl-[acyl-carrier protein] methyl ester. Enoylpimeloyl-[acp] methyl ester + NADPH + H+ <=> Pimeloyl-[acyl-carrier protein] methyl ester + NADP+ (R10122, EC 1.3.1.10). Catalysed by enoyl-[acyl-carrier protein] reductase I: Lepto7376_0671.
Step 10: Pimeloyl-[acyl-carrier protein] methyl ester => Pimeloyl-[acyl-carrier protein]. Reaction R09725. No gene is listed for this step.

Further reactions:
* 7,8-Diaminononanoate => Dethiobiotin. ATP + 7,8-Diaminononanoate + CO2 <=> ADP + Orthophosphate + Dethiobiotin (R03182, EC 6.3.3.3). Catalysed by dethiobiotin synthetase: Lepto7376_0025.
* Biotin => Biotinyl-5'-AMP. ATP + Biotin <=> Diphosphate + Biotinyl-5'-AMP (R01074, EC 6.3.4.15). Catalysed by BirA family transcriptional regulator, biotin operon repressor / biotin---[acetyl-CoA-carboxylase] ligase: Lepto7376_2161.
* Biotinyl-5'-AMP => Holo-[carboxylase]. Biotinyl-5'-AMP + Apo-[carboxylase] <=> AMP + Holo-[carboxylase] (R05145, EC 6.3.4.15). Catalysed by BirA family transcriptional regulator, biotin operon repressor / biotin---[acetyl-CoA-carboxylase] ligase: Lepto7376_2161.

Modules complete in this genome:
* Biotin biosynthesis, BioU pathway, pimeloyl-ACP/CoA => biotin (M00950)
